Nucleotide excision repair - Polaribacter sp. BM10
KEGG pathway pola03420
Organism: Polaribacter sp. BM10 (Prokaryotes > Bacteria > Bacteroidota > Polaribacter)
Derived from the reference map by orthology, which does not show that the pathway is active here.
Class: Genetic Information Processing > Replication and repair

Genes
- BXQ17_08995: transcription-repair coupling factor [K03723; EC 5.6.2.4]
- BXQ17_00835: excinuclease ABC subunit A [K03701]
- BXQ17_04025: excinuclease ABC subunit A [K03701]
- BXQ17_01890: excinuclease ABC subunit B [K03702]
- BXQ17_11850: excinuclease ABC subunit C [K03703]
- BXQ17_02220: ATP-dependent DNA helicase [K03657; EC 5.6.2.4]
- BXQ17_08760: DNA polymerase I [K02335; EC 2.7.7.7]
- BXQ17_05630: DNA ligase (NAD(+)) LigA [K01972; EC 6.5.1.2]
